SRR9206505.asm1 (Gibbons-Lab/2021_microbiome_course_data): Heavy Metal Tolerance
Organism: an organism or community that the file does not name
4 reactions and 3 genes.
The model file names no subsystems; reactions are grouped by the subsystem or pathway that their identifiers have in BiGG, VMH, KEGG or MetaCyc, so a group may be only a fragment of its pathway.

1. Cadmium  Cd2  transport out via proton antiport  cytosolexternal (CD2t5)
   Cadmium [cytosol] + H+ [periplasm] => Cadmium [extracellular space] + H+ [cytosol]
   Genes: k141_72_173 and k141_8_277 and k141_8_278

2. Cadmium  Cd2  transport out via proton antiport  periplasmexternal (CD2t6)
   Cadmium [periplasm] + H+ [periplasm] => Cadmium [extracellular space] + H+ [cytosol]
   Genes: k141_72_173 and k141_8_277 and k141_8_278

3. Zinc  Zn2  transport out via proton antiport  cytosolexternal (ZN2t5)
   H+ [periplasm] + Zinc [cytosol] => H+ [cytosol] + Zinc [extracellular space]
   Genes: k141_72_173 and k141_8_277 and k141_8_278

4. Zinc  Zn2  transport out via proton antiport  periplasmexternal (ZN2t6)
   H+ [periplasm] + Zinc [periplasm] => H+ [cytosol] + Zinc [extracellular space]
   Genes: k141_72_173 and k141_8_277 and k141_8_278